HOT1A3_BlastKOALA_KEGG_gapfill_model_SEED_model (wosnat/HOT1A3-model): One carbon pool by folate
Organism: an organism or community that the file does not name
14 reactions and 8 genes.
The model file names no subsystems; reactions are grouped by the subsystem or pathway that their identifiers have in BiGG, VMH, KEGG or MetaCyc, so a group may be only a fragment of its pathway.

- NADP + 5-Methyltetrahydrofolate <=> NADPH + H+ + 5-10-Methylenetetrahydrofolate in the cytosol_0. 5-methyltetrahydrofolate:NADP+ oxidoreductase (EC 1.5.1.20), encoded by ACZ81_RS17710.
- NADP + 5-10-Methylenetetrahydrofolate <=> NADPH + 5-10-Methenyltetrahydrofolate in the cytosol_0. 5,10-methylenetetrahydrofolate:NADP+ oxidoreductase (EC 1.5.1.5), encoded by ACZ81_RS13385.
- H2O + 5-10-Methenyltetrahydrofolate <=> H+ + 10-Formyltetrahydrofolate in the cytosol_0. 5,10-Methenyltetrahydrofolate 5-hydrolase(decyclizing) (EC 3.5.4.9), encoded by ACZ81_RS13385.
- 10-Formyltetrahydrofolate + L-Methionyl-tRNA <=> H+ + Tetrahydrofolate + N-Formylmethionyl-tRNA in the cytosol_0. 10-Formyltetrahydrofolate:L-methionyl-tRNA N-formyltransferase (EC 2.1.2.9), encoded by ACZ81_RS00095.
- 2 H+ + Tetrahydrofolate + N-Formyl-GAR <=> H2O + 5-10-Methenyltetrahydrofolate + GAR in the cytosol_0. rxn03005 (EC 2.1.2.2), encoded by ACZ81_RS10825.
- H2O + 5-10-Methenyltetrahydrofolate <=> H+ + 5-Formyltetrahydrofolate in the cytosol_0. S Aminomethyldihydrolipoylprotein 6S tetrahydrofolate aminomethyltransferase ammonia forming (EC 2.1.2.10), encoded by ACZ81_RS14470.
- ATP + 5-Formyltetrahydrofolate => ADP + Phosphate + 5-10-Methenyltetrahydrofolate in the cytosol_0. 5-Formyltetrahydrofolate cyclo-ligase (ADP-forming) (EC 6.3.3.2), encoded by ACZ81_RS14585.
- 2 NAD + Tetrahydrofolate <=> 2 NADH + 2 H+ + Folate in the cytosol_0. 5,6,7,8-Tetrahydrofolate:NAD+ oxidoreductase (EC 1.5.1.3), encoded by ACZ81_RS02710.
- NAD + Dihydrofolate <=> NADH + H+ + Folate in the cytosol_0. Dihydrofolate:NAD+ oxidoreductase (EC 1.5.1.3), encoded by ACZ81_RS02710.
- NADP + Dihydrofolate <=> NADPH + H+ + Folate in the cytosol_0. Dihydrofolate:NADP+ oxidoreductase (EC 1.5.1.3), encoded by ACZ81_RS02710.
- 2 NADPH + 2 H+ + Folate <=> 2 NADP + Tetrahydrofolate in the cytosol_0. 5 6 7 8 tetrahydrofolate NADP plus oxidoreductase (EC 1.5.1.3), encoded by ACZ81_RS02710.
- NAD + Tetrahydrofolate <=> NADH + H+ + Dihydrofolate in the cytosol_0. 5,6,7,8-Tetrahydrofolate:NAD+ oxidoreductase (EC 1.5.1.3), encoded by ACZ81_RS18150 or ACZ81_RS02710.
- NADP + Tetrahydrofolate <=> NADPH + H+ + Dihydrofolate in the cytosol_0. 5,6,7,8-Tetrahydrofolate:NADP+ oxidoreductase (EC 1.5.1.3), encoded by ACZ81_RS18150 or ACZ81_RS02710.
- NAD + 5-Methyltetrahydrofolate <=> NADH + H+ + 5-10-Methylenetetrahydrofolate in the cytosol_0. 5-methyltetrahydrofolate:NAD+ oxidoreductase (EC 1.5.1.20), encoded by ACZ81_RS17710.

Genes: ACZ81_RS17710, ACZ81_RS13385, ACZ81_RS14585, ACZ81_RS10825, ACZ81_RS02710, ACZ81_RS00095, ACZ81_RS18150, ACZ81_RS14470